Glycerophospholipid metabolism in an organism or community that the file does not name
Subsystem of SRR9206077.asm1 (Gibbons-Lab/2021_microbiome_course_data), a genome-scale metabolic model of an organism or community that the file does not name. It holds 110 reactions and 21 genes.
The model file names no subsystems; reactions are grouped by the subsystem or pathway that their identifiers have in BiGG, VMH, KEGG or MetaCyc, so a group may be only a fragment of its pathway.

1. 2-acyl-glycerophospho-ethanolamine acyltransferase (n-C14:0)
   2-Acyl-sn-glycero-3-phosphoethanolamine (n-C14:0) + ATP + Tetradecanoate (n-C14:0) => AMP + Phosphatidylethanolamine (ditetradecanoyl, n-C14:0) + Diphosphate  (cytosol)
   Genes: k141_133_17 or k141_30_43
   MetaNetX MNXR94758

2. 2-acyl-glycerophospho-ethanolamine acyltransferase (n-C16:0), EC 2.3.1.40
   2-Acyl-sn-glycero-3-phosphoethanolamine (n-C16:0) + ATP + Hexadecanoate (n-C16:0) => AMP + Phosphatidylethanolamine (dihexadecanoyl, n-C16:0) + Diphosphate  (cytosol)
   Genes: k141_133_17 or k141_30_43
   MetaNetX MNXR94760

3. 2-acyl-glycerophospho-ethanolamine acyltransferase (n-C18:0), EC 2.3.1.40
   2-Acyl-sn-glycero-3-phosphoethanolamine (n-C18:0) + ATP + Octadecanoate (n-C18:0) => AMP + Phosphatidylethanolamine (dioctadecanoyl, n-C18:0) + Diphosphate  (cytosol)
   Genes: k141_133_17 or k141_30_43
   MetaNetX MNXR94762

4. 2-acyl-glycerophospho-ethanolamine acyltransferase (n-C18:1)
   2-Acyl-sn-glycero-3-phosphoethanolamine (n-C18:1) + ATP + Octadecenoate (n-C18:1) => AMP + Phosphatidylethanolamine (dioctadec-11-enoyl, n-C18:1) + Diphosphate  (cytosol)
   Genes: k141_133_17 or k141_30_43
   MetaNetX MNXR94763

5. 2-acyl-glycerophospho-glycerol acyltransferase (n-C18:1)
   2-Acyl-sn-glycero-3-phosphoglycerol (n-C18:1) + ATP + Octadecenoate (n-C18:1) => AMP + Phosphatidylglycerol (dioctadec-11-enoyl, n-C18:1) + Diphosphate  (cytosol)
   Genes: k141_133_17 or k141_30_43
   MetaNetX MNXR94777

6. Acyl-(acyl carrier protein):phosphate acyltransferase (C12:0)
   Dodecanoyl-ACP (n-C12:0ACP) + H+ + Phosphate => Acyl carrier protein + Dodecanoly-phosphate (n-C12:0)  (cytosol)
   Genes: k141_110_59
   MetaNetX MNXR95395

7. Acylphosphatase (C12:0)
   Dodecanoly-phosphate (n-C12:0) + H2O => Dodecanoate (n-C12:0) + 2 H+ + Phosphate  (cytosol)
   MetaNetX MNXR95876

8. 2-acyl-glycerophospho-ethanolamine acyltransferase (n-C12:0)
   2-Acyl-sn-glycero-3-phosphoethanolamine (n-C12:0) + ATP + Dodecanoate (n-C12:0) => AMP + Phosphatidylethanolamine (didodecanoyl, n-C12:0) + Diphosphate  (cytosol)
   Genes: k141_133_17 or k141_30_43
   MetaNetX MNXR94757

9. 2-acyl-glycerophospho-glycerol acyltransferase (n-C12:0)
   2-Acyl-sn-glycero-3-phosphoglycerol (n-C12:0) + ATP + Dodecanoate (n-C12:0) => AMP + Phosphatidylglycerol (didodecanoyl, n-C12:0) + Diphosphate  (cytosol)
   Genes: k141_133_17 or k141_30_43
   MetaNetX MNXR94771

10. Acyl-(acyl carrier protein):phosphate acyltransferase (C14:1)
   H+ + Phosphate + Cis-tetradec-7-enoyl-[acyl-carrier protein] (n-C14:1) => Acyl carrier protein + Tetradecanoyl-phosphate (n-C14:1)  (cytosol)
   Genes: k141_110_59
   MetaNetX MNXR95397

11. Acylphosphatase (C14:1)
   H2O + Tetradecanoyl-phosphate (n-C14:1) => 2 H+ + Phosphate + Tetradecenoate (n-C14:1)  (cytosol)
   MetaNetX MNXR95878

12. 2-acyl-glycerophospho-ethanolamine acyltransferase (n-C14:1)
   2-Acyl-sn-glycero-3-phosphoethanolamine (n-C14:1) + ATP + Tetradecenoate (n-C14:1) => AMP + Phosphatidylethanolamine (ditetradec-7-enoyl, n-C14:1) + Diphosphate  (cytosol)
   Genes: k141_133_17 or k141_30_43
   MetaNetX MNXR94759

13. 2-acyl-glycerophospho-glycerol acyltransferase (n-C14:1)
   2-Acyl-sn-glycero-3-phosphoglycerol (n-C14:1) + ATP + Tetradecenoate (n-C14:1) => AMP + Phosphatidylglycerol (ditetradec-7-enoyl, n-C14:1) + Diphosphate  (cytosol)
   Genes: k141_133_17 or k141_30_43
   MetaNetX MNXR94773

14. Acyl-(acyl carrier protein):phosphate acyltransferase (C16:1)
   H+ + Cis-hexadec-9-enoyl-[acyl-carrier protein] (n-C16:1) + Phosphate => Acyl carrier protein + Hexadecanoyl-phosphate (n-C16:1)  (cytosol)
   Genes: k141_110_59
   MetaNetX MNXR95399

15. Acylphosphatase (C16:1)
   H2O + Hexadecanoyl-phosphate (n-C16:1) => 2 H+ + Hexadecenoate (n-C16:1) + Phosphate  (cytosol)
   MetaNetX MNXR95880

16. 2-acyl-glycerophospho-ethanolamine acyltransferase (n-C16:1)
   2-Acyl-sn-glycero-3-phosphoethanolamine (n-C16:1) + ATP + Hexadecenoate (n-C16:1) => AMP + Phosphatidylethanolamine (dihexadec-9enoyl, n-C16:1) + Diphosphate  (cytosol)
   Genes: k141_133_17 or k141_30_43
   MetaNetX MNXR94761

17. 2-acyl-glycerophospho-glycerol acyltransferase (n-C16:1)
   2-Acyl-sn-glycero-3-phosphoglycerol (n-C16:1) + ATP + Hexadecenoate (n-C16:1) => AMP + Phosphatidylglycerol (dihexadec-9-enoyl, n-C16:1) + Diphosphate  (cytosol)
   Genes: k141_133_17 or k141_30_43
   MetaNetX MNXR94775

18. Glycerol 3 phosphate dehydrogenase  NAD, EC 1.1.1.8, 1.1.1.94
   Dihydroxyacetone phosphate + H+ + NADH <=> Glycerol 3-phosphate + NAD+  (cytosol)
   Genes: k141_26_241
   Rhea 11092, 11093; KEGG R00842; MetaNetX MNXR99876

19. Glycerol-3-phosphate acyltransferase (C12:0), EC 2.3.1.15
   Dodecanoyl-ACP (n-C12:0ACP) + Glycerol 3-phosphate => 1-dodecanoyl-sn-glycerol 3-phosphate + Acyl carrier protein  (cytosol)
   Genes: k141_110_59
   MetaNetX MNXR99854

20. 1-tetradecanoyl-sn-glycerol 3-phosphate O-acyltransferase (n-C12:0), EC 2.3.1.51
   1-dodecanoyl-sn-glycerol 3-phosphate + Dodecanoyl-ACP (n-C12:0ACP) => Acyl carrier protein + 1,2-didodecanoyl-sn-glycerol 3-phosphate  (cytosol)
   Genes: k141_121_15 or k141_96_37
   MetaNetX MNXR95558

21. CDP-diacylglycerol synthetase (n-C12:0), EC 2.7.7.41
   CTP + H+ + 1,2-didodecanoyl-sn-glycerol 3-phosphate => CDP-1,2-didodecanoylglycerol + Diphosphate  (cytosol)
   Genes: k141_121_16 or k141_1_22
   MetaNetX MNXR97154

22. Phosphatidylglycerol synthase (n-C12:0), EC 2.7.8.5
   CDP-1,2-didodecanoylglycerol + Glycerol 3-phosphate => CMP + H+ + Phosphatidylglycerophosphate (didodecanoyl, n-C12:0)  (cytosol)
   Genes: k141_105_128
   MetaNetX MNXR102589

23. Phosphatidylglycerol phosphate phosphatase (n-C14:0), EC 3.1.3.27
   H2O + Phosphatidylglycerophosphate (didodecanoyl, n-C12:0) => Phosphatidylglycerol (didodecanoyl, n-C12:0) + Phosphate  (cytosol)
   Genes: k141_41_9 or k141_91_14
   MetaNetX MNXR102560

24. Phosphatidylserine syntase (n-C12:0), EC 2.7.8.8
   CDP-1,2-didodecanoylglycerol + L-Serine => CMP + H+ + Phosphatidylserine (didodecanoyl, n-C12:0)  (cytosol)
   Genes: k141_105_74
   MetaNetX MNXR103266

25. Phosphatidylserine decarboxylase (n-C12:0), EC 4.1.1.65
   H+ + Phosphatidylserine (didodecanoyl, n-C12:0) => CO2 + Phosphatidylethanolamine (didodecanoyl, n-C12:0)  (cytosol)
   Genes: k141_105_73
   MetaNetX MNXR103229

26. Phosphatidate phosphatase (n-C12:0)
   H2O + 1,2-didodecanoyl-sn-glycerol 3-phosphate => 1,2-Diacyl-sn-glycerol (didodecanoyl, n-C12:0) + Phosphate  (cytosol)
   Genes: k141_41_9
   MetaNetX MNXR102347

27. Diacylglycerol kinase (n-C12:0)
   1,2-Diacyl-sn-glycerol (didodecanoyl, n-C12:0) + ATP => ADP + H+ + 1,2-didodecanoyl-sn-glycerol 3-phosphate  (cytosol)
   MetaNetX MNXR97091

28. Glycerol-3-phosphate acyltransferase (C14:1), EC 2.3.1.15
   Glycerol 3-phosphate + Cis-tetradec-7-enoyl-[acyl-carrier protein] (n-C14:1) => 1-tetradec-7-enoyl-sn-glycerol 3-phosphate + Acyl carrier protein  (cytosol)
   Genes: k141_110_59
   MetaNetX MNXR99856

29. 1-tetradec-7-enoyl-sn-glycerol 3-phosphate O-acyltransferase (n-C14:1), EC 2.3.1.51
   1-tetradec-7-enoyl-sn-glycerol 3-phosphate + Cis-tetradec-7-enoyl-[acyl-carrier protein] (n-C14:1) => Acyl carrier protein + 1,2-ditetradec-7-enoyl-sn-glycerol 3-phosphate  (cytosol)
   Genes: k141_96_37
   MetaNetX MNXR95560

30. CDP-diacylglycerol synthetase (n-C14:1), EC 2.7.7.41
   CTP + H+ + 1,2-ditetradec-7-enoyl-sn-glycerol 3-phosphate => CDP-1,2-ditetradec-7-enoylglycerol + Diphosphate  (cytosol)
   Genes: k141_121_16 or k141_1_22
   MetaNetX MNXR97156

31. Phosphatidylglycerol synthase (n-C14:1)
   CDP-1,2-ditetradec-7-enoylglycerol + Glycerol 3-phosphate => CMP + H+ + Phosphatidylglycerophosphate (ditetradec-7-enoyl, n-C14:1)  (cytosol)
   Genes: k141_105_128
   MetaNetX MNXR102591

32. Phosphatidylglycerol phosphate phosphatase (n-C14:1)
   H2O + Phosphatidylglycerophosphate (ditetradec-7-enoyl, n-C14:1) => Phosphatidylglycerol (ditetradec-7-enoyl, n-C14:1) + Phosphate  (cytosol)
   Genes: k141_41_9 or k141_91_14
   MetaNetX MNXR102562

33. Phosphatidylserine syntase (n-C14:1)
   CDP-1,2-ditetradec-7-enoylglycerol + L-Serine => CMP + H+ + Phosphatidylserine (ditetradec-7-enoyl, n-C14:1)  (cytosol)
   Genes: k141_105_74
   MetaNetX MNXR103268

34. Phosphatidylserine decarboxylase (n-C14:1)
   H+ + Phosphatidylserine (ditetradec-7-enoyl, n-C14:1) => CO2 + Phosphatidylethanolamine (ditetradec-7-enoyl, n-C14:1)  (cytosol)
   Genes: k141_105_73
   MetaNetX MNXR103231

35. Phosphatidate phosphatase (n-C14:1)
   H2O + 1,2-ditetradec-7-enoyl-sn-glycerol 3-phosphate => 1,2-Diacyl-sn-glycerol (ditetradec-7-enoyl, n-C14:1) + Phosphate  (cytosol)
   Genes: k141_41_9
   MetaNetX MNXR102349

36. Diacylglycerol kinase (n-C14:1)
   1,2-Diacyl-sn-glycerol (ditetradec-7-enoyl, n-C14:1) + ATP => ADP + H+ + 1,2-ditetradec-7-enoyl-sn-glycerol 3-phosphate  (cytosol)
   MetaNetX MNXR97093

37. Glycerol-3-phosphate acyltransferase (C16:1), EC 2.3.1.15
   Glycerol 3-phosphate + Cis-hexadec-9-enoyl-[acyl-carrier protein] (n-C16:1) => 1-hexadec-9-enoyl-sn-glycerol 3-phosphate + Acyl carrier protein  (cytosol)
   Genes: k141_110_59
   MetaNetX MNXR99859

38. 1-hexadec-7-enoyl-sn-glycerol 3-phosphate O-acyltransferase (n-C16:1), EC 2.3.1.51
   1-hexadec-9-enoyl-sn-glycerol 3-phosphate + Cis-hexadec-9-enoyl-[acyl-carrier protein] (n-C16:1) => Acyl carrier protein + 1,2-dihexadec-9-enoyl-sn-glycerol 3-phosphate  (cytosol)
   Genes: k141_121_15 or k141_96_37
   MetaNetX MNXR95564

39. CDP-diacylglycerol synthetase (n-C16:1), EC 2.7.7.41
   CTP + H+ + 1,2-dihexadec-9-enoyl-sn-glycerol 3-phosphate => CDP-1,2-dihexadec-9-enoylglycerol + Diphosphate  (cytosol)
   Genes: k141_121_16 or k141_1_22
   MetaNetX MNXR97159

40. Phosphatidylglycerol synthase (n-C16:1), EC 2.7.8.5
   CDP-1,2-dihexadec-9-enoylglycerol + Glycerol 3-phosphate => CMP + H+ + Phosphatidylglycerophosphate (dihexadec-9-enoyl, n-C16:1)  (cytosol)
   Genes: k141_105_128
   MetaNetX MNXR102594

41. Phosphatidylglycerol phosphate phosphatase (n-C16:1), EC 3.1.3.27
   H2O + Phosphatidylglycerophosphate (dihexadec-9-enoyl, n-C16:1) => Phosphatidylglycerol (dihexadec-9-enoyl, n-C16:1) + Phosphate  (cytosol)
   Genes: k141_41_9 or k141_91_14
   MetaNetX MNXR102565

42. Phosphatidylserine syntase (n-C16:1), EC 2.7.8.8
   CDP-1,2-dihexadec-9-enoylglycerol + L-Serine => CMP + H+ + Phosphatidylserine (dihexadec-9-enoyl, n-C16:1)  (cytosol)
   Genes: k141_105_74
   MetaNetX MNXR103270

43. Phosphatidylserine decarboxylase (n-C16:1), EC 4.1.1.65
   H+ + Phosphatidylserine (dihexadec-9-enoyl, n-C16:1) => CO2 + Phosphatidylethanolamine (dihexadec-9enoyl, n-C16:1)  (cytosol)
   Genes: k141_105_73
   MetaNetX MNXR103233

44. Phosphatidate phosphatase (n-C16:1)
   H2O + 1,2-dihexadec-9-enoyl-sn-glycerol 3-phosphate => 1,2-Diacyl-sn-glycerol (dihexadec-9-enoyl, n-C16:1) + Phosphate  (cytosol)
   Genes: k141_41_9
   MetaNetX MNXR102353

45. Diacylglycerol kinase (n-C16:1)
   1,2-Diacyl-sn-glycerol (dihexadec-9-enoyl, n-C16:1) + ATP => ADP + H+ + 1,2-dihexadec-9-enoyl-sn-glycerol 3-phosphate  (cytosol)
   MetaNetX MNXR97097

46. Phosphatidylglycerol synthase (n-C14:0)
   CDP-1,2-ditetradecanoylglycerol + Glycerol 3-phosphate => CMP + H+ + Phosphatidylglycerophosphate (ditetradecanoyl, n-C14:0)  (cytosol)
   Genes: k141_105_128
   MetaNetX MNXR102590

47. Phosphatidylglycerol phosphate phosphatase (n-C14:0)
   H2O + Phosphatidylglycerophosphate (ditetradecanoyl, n-C14:0) => Phosphatidylglycerol (ditetradecanoyl, n-C14:0) + Phosphate  (cytosol)
   Genes: k141_41_9 or k141_91_14
   MetaNetX MNXR102561

48. Phosphatidylglycerol synthase (n-C16:0), EC 2.7.8.5
   CDP-1,2-dihexadecanoylglycerol + Glycerol 3-phosphate => CMP + H+ + Phosphatidylglycerophosphate (dihexadecanoyl, n-C16:0)  (cytosol)
   Genes: k141_105_128 or k141_91_12
   MetaNetX MNXR102592

49. Phosphatidylglycerol phosphate phosphatase (n-C16:0), EC 3.1.3.27
   H2O + Phosphatidylglycerophosphate (dihexadecanoyl, n-C16:0) => Phosphatidylglycerol (dihexadecanoyl, n-C16:0) + Phosphate  (cytosol)
   Genes: k141_41_9 or k141_91_14
   MetaNetX MNXR102563

50. Cardiolipin synthase (n-C16:0)
   2 Phosphatidylglycerol (dihexadecanoyl, n-C16:0) <=> Cardiolipin (tetrahexadecanoyl, n-C16:0) + Glycerol  (cytosol)
   Genes: k141_1_50
   MetaNetX MNXR96784

51. Phosphatidylglycerol synthase (n-C18:0), EC 2.7.8.5
   CDP-1,2-dioctadecanoylglycerol + Glycerol 3-phosphate => CMP + H+ + Phosphatidylglycerophosphate (dioctadecanoyl, n-C18:0)  (cytosol)
   Genes: k141_105_128
   MetaNetX MNXR102595

52. Phosphatidylglycerol phosphate phosphatase (n-C18:0), EC 3.1.3.27
   H2O + Phosphatidylglycerophosphate (dioctadecanoyl, n-C18:0) => Phosphatidylglycerol (dioctadecanoyl, n-C18:0) + Phosphate  (cytosol)
   Genes: k141_41_9 or k141_91_14
   MetaNetX MNXR102566

53. Phosphatidylglycerol synthase (n-C18:1), EC 2.7.8.5
   CDP-1,2-dioctadec-11-enoylglycerol + Glycerol 3-phosphate => CMP + H+ + Phosphatidylglycerophosphate (dioctadec-11-enoyl, n-C18:1)  (cytosol)
   Genes: k141_105_128
   MetaNetX MNXR102596

54. Phosphatidylglycerol phosphate phosphatase (n-C18:1), EC 3.1.3.27
   H2O + Phosphatidylglycerophosphate (dioctadec-11-enoyl, n-C18:1) => Phosphatidylglycerol (dioctadec-11-enoyl, n-C18:1) + Phosphate  (cytosol)
   Genes: k141_41_9 or k141_91_14
   MetaNetX MNXR102567

55. Glycerophosphodiester phosphodiesterase (Glycerophosphoglycerol), EC 3.1.4.46
   Glycerophosphoglycerol + H2O => Glycerol 3-phosphate + Glycerol + H+  (cytosol)
   Genes: k141_101_13 or k141_101_14 or k141_150_3
   MetaNetX MNXR100413

56. Lysophospholipase L2 (2-acylglycerophosphoethanolamine, n-C12:0)
   2-Acyl-sn-glycero-3-phosphoethanolamine (n-C12:0) + H2O => Dodecanoate (n-C12:0) + Sn-Glycero-3-phosphoethanolamine + H+  (cytosol)
   MetaNetX MNXR101183

57. Glycerophosphodiester phosphodiesterase (Glycerophosphoethanolamine), EC 3.1.4.2, 3.1.4.46
   Sn-Glycero-3-phosphoethanolamine + H2O => Ethanolamine + Glycerol 3-phosphate + H+  (cytosol)
   Genes: k141_101_102 or k141_101_13 or k141_101_14 or k141_150_3
   Rhea 29319, 29320; KEGG R01470; MetaNetX MNXR100411

58. Lysophospholipase L2 (2-acylglycerophosphoethanolamine, n-C14:1)
   2-Acyl-sn-glycero-3-phosphoethanolamine (n-C14:1) + H2O => Sn-Glycero-3-phosphoethanolamine + H+ + Tetradecenoate (n-C14:1)  (cytosol)
   MetaNetX MNXR101185

59. Lysophospholipase L2 (2-acylglycerophosphoethanolamine, n-C16:1)
   2-Acyl-sn-glycero-3-phosphoethanolamine (n-C16:1) + H2O => Sn-Glycero-3-phosphoethanolamine + H+ + Hexadecenoate (n-C16:1)  (cytosol)
   MetaNetX MNXR101187

60. Phosphatidylglycerol phosphate phosphatase (periplasm, n-C14:0), EC 3.1.3.27
   H2O + Phosphatidylglycerophosphate (didodecanoyl, n-C12:0) => Phosphatidylglycerol (didodecanoyl, n-C12:0) + Phosphate  (periplasm)
   Genes: k141_41_9 or k141_91_14
   MetaNetX MNXR102560

61. Cardiolipin synthase (periplasmic, n-C12:0)
   2 Phosphatidylglycerol (didodecanoyl, n-C12:0) <=> Cardiolipin (tetradodecanoyl, n-C12:0) + Glycerol  (periplasm)
   Genes: k141_137_27 or k141_1_50 or k141_26_166
   MetaNetX MNXR96781

62. Cardiolipin hydrolase (periplasm, n-C12:0)
   Cardiolipin (tetradodecanoyl, n-C12:0) + H2O => H+ + 1,2-didodecanoyl-sn-glycerol 3-phosphate + Phosphatidylglycerol (didodecanoyl, n-C12:0)  (periplasm)
   MetaNetX MNXR96774

63. Phosphatidate phosphatase (periplasmic, n-C12:0)
   H2O + 1,2-didodecanoyl-sn-glycerol 3-phosphate => 1,2-Diacyl-sn-glycerol (didodecanoyl, n-C12:0) + Phosphate  (periplasm)
   Genes: k141_41_9
   MetaNetX MNXR102347

64. Phospholipase A1 (phosphatidylglycerol, n-C12:0) (periplasm)
   H2O + Phosphatidylglycerol (didodecanoyl, n-C12:0) => 2-Acyl-sn-glycero-3-phosphoglycerol (n-C12:0) + Dodecanoate (n-C12:0) + H+  (periplasm)
   MetaNetX MNXR102981

65. Cardiolipin synthase (periplasmic, n-C14:0)
   2 Phosphatidylglycerol (ditetradecanoyl, n-C14:0) <=> Cardiolipin (tetratetradecanoyl, n-C14:0) + Glycerol  (periplasm)
   Genes: k141_137_27 or k141_1_50 or k141_26_166
   MetaNetX MNXR96782

66. Cardiolipin hydrolase (periplasm, n-C14:0)
   Cardiolipin (tetratetradecanoyl, n-C14:0) + H2O => H+ + 1,2-ditetradecanoyl-sn-glycerol 3-phosphate + Phosphatidylglycerol (ditetradecanoyl, n-C14:0)  (periplasm)
   MetaNetX MNXR96775

67. Phosphatidate phosphatase (periplasmic, n-C14:0)
   H2O + 1,2-ditetradecanoyl-sn-glycerol 3-phosphate => 1,2-Diacyl-sn-glycerol (ditetradecanoyl, n-C14:0) + Phosphate  (periplasm)
   Genes: k141_41_9
   MetaNetX MNXR102348

68. Cardiolipin synthase (periplasmic, n-C14:1)
   2 Phosphatidylglycerol (ditetradec-7-enoyl, n-C14:1) <=> Cardiolipin (tetratetradec-7-enoyl, n-C14:1) + Glycerol  (periplasm)
   Genes: k141_137_27 or k141_1_50 or k141_26_166
   MetaNetX MNXR96783

69. Cardiolipin hydrolase (periplasm, n-C14:1)
   Cardiolipin (tetratetradec-7-enoyl, n-C14:1) + H2O => H+ + 1,2-ditetradec-7-enoyl-sn-glycerol 3-phosphate + Phosphatidylglycerol (ditetradec-7-enoyl, n-C14:1)  (periplasm)
   MetaNetX MNXR96776

70. Phosphatidate phosphatase (periplasmic, n-C14:1)
   H2O + 1,2-ditetradec-7-enoyl-sn-glycerol 3-phosphate => 1,2-Diacyl-sn-glycerol (ditetradec-7-enoyl, n-C14:1) + Phosphate  (periplasm)
   Genes: k141_41_9
   MetaNetX MNXR102349

71. Phospholipase A1 (phosphatidylglycerol, n-C14:1) (periplasm)
   H2O + Phosphatidylglycerol (ditetradec-7-enoyl, n-C14:1) => 2-Acyl-sn-glycero-3-phosphoglycerol (n-C14:1) + H+ + Tetradecenoate (n-C14:1)  (periplasm)
   MetaNetX MNXR102983

72. Cardiolipin synthase (periplasmic, n-C16:0)
   2 Phosphatidylglycerol (dihexadecanoyl, n-C16:0) <=> Cardiolipin (tetrahexadecanoyl, n-C16:0) + Glycerol  (periplasm)
   Genes: k141_137_27 or k141_1_50 or k141_26_166
   MetaNetX MNXR96784

73. Cardiolipin hydrolase (periplasm, n-C16:0)
   Cardiolipin (tetrahexadecanoyl, n-C16:0) + H2O => H+ + 1,2-dihexadecanoyl-sn-glycerol 3-phosphate + Phosphatidylglycerol (dihexadecanoyl, n-C16:0)  (periplasm)
   MetaNetX MNXR96777

74. Phosphatidate phosphatase (periplasmic, n-C16:0), EC 3.1.3.4
   H2O + 1,2-dihexadecanoyl-sn-glycerol 3-phosphate => 1,2-Diacyl-sn-glycerol (dihexadecanoyl, n-C16:0) + Phosphate  (periplasm)
   Genes: k141_41_9
   MetaNetX MNXR102350

75. Cardiolipin synthase (periplasmic, n-C16:1)
   2 Phosphatidylglycerol (dihexadec-9-enoyl, n-C16:1) <=> Cardiolipin (tetrahexadec-9-enoyl, n-C16:1) + Glycerol  (periplasm)
   Genes: k141_137_27 or k141_1_50 or k141_26_166
   MetaNetX MNXR96786

76. Cardiolipin hydrolase (periplasm, n-C16:1)
   Cardiolipin (tetrahexadec-9-enoyl, n-C16:1) + H2O => H+ + 1,2-dihexadec-9-enoyl-sn-glycerol 3-phosphate + Phosphatidylglycerol (dihexadec-9-enoyl, n-C16:1)  (periplasm)
   MetaNetX MNXR96778

77. Phosphatidate phosphatase (periplasmic, n-C16:1)
   H2O + 1,2-dihexadec-9-enoyl-sn-glycerol 3-phosphate => 1,2-Diacyl-sn-glycerol (dihexadec-9-enoyl, n-C16:1) + Phosphate  (periplasm)
   Genes: k141_41_9
   MetaNetX MNXR102353

78. Phospholipase A1 (phosphatidylglycerol, n-C16:1) (periplasm)
   H2O + Phosphatidylglycerol (dihexadec-9-enoyl, n-C16:1) => 2-Acyl-sn-glycero-3-phosphoglycerol (n-C16:1) + H+ + Hexadecenoate (n-C16:1)  (periplasm)
   MetaNetX MNXR102985

79. Cardiolipin synthase (periplasmic, n-C18:0)
   2 Phosphatidylglycerol (dioctadecanoyl, n-C18:0) <=> Cardiolipin (tetraoctadecanoyl, n-C18:0) + Glycerol  (periplasm)
   Genes: k141_137_27 or k141_1_50 or k141_26_166
   MetaNetX MNXR96787

80. Cardiolipin hydrolase (periplasm, n-C18:0)
   Cardiolipin (tetraoctadecanoyl, n-C18:0) + H2O => H+ + 1,2-dioctadecanoyl-sn-glycerol 3-phosphate + Phosphatidylglycerol (dioctadecanoyl, n-C18:0)  (periplasm)
   MetaNetX MNXR96779

81. Phosphatidate phosphatase (periplasmic, n-C18:0)
   H2O + 1,2-dioctadecanoyl-sn-glycerol 3-phosphate => 1,2-Diacyl-sn-glycerol (dioctadecanoyl, n-C18:0) + Phosphate  (periplasm)
   Genes: k141_41_9
   MetaNetX MNXR102354

82. Cardiolipin synthase (periplasmic, n-C18:1)
   2 Phosphatidylglycerol (dioctadec-11-enoyl, n-C18:1) <=> Cardiolipin (tetraoctadec-11-enoyl, n-C18:1) + Glycerol  (periplasm)
   Genes: k141_137_27 or k141_1_50 or k141_26_166
   MetaNetX MNXR96788

83. Cardiolipin hydrolase (periplasm, n-C18:1)
   Cardiolipin (tetraoctadec-11-enoyl, n-C18:1) + H2O => H+ + 1,2-dioctadec-11-enoyl-sn-glycerol 3-phosphate + Phosphatidylglycerol (dioctadec-11-enoyl, n-C18:1)  (periplasm)
   MetaNetX MNXR96780

84. Phosphatidate phosphatase (periplasmic, n-C18:1)
   H2O + 1,2-dioctadec-11-enoyl-sn-glycerol 3-phosphate => 1,2-Diacyl-sn-glycerol (dioctadec-11-enoyl, n-C18:1) + Phosphate  (periplasm)
   Genes: k141_41_9
   MetaNetX MNXR102356

85. Phospholipase A1  phosphatidylglycerol  n C181   periplasm
   H2O + Phosphatidylglycerol (dioctadec-11-enoyl, n-C18:1) => 2-Acyl-sn-glycero-3-phosphoglycerol (n-C18:1) + H+ + Vaccenic acid  (periplasm)

86. Phosphatidylglycerol phosphate phosphatase (periplasm, n-C14:0)
   H2O + Phosphatidylglycerophosphate (ditetradecanoyl, n-C14:0) => Phosphatidylglycerol (ditetradecanoyl, n-C14:0) + Phosphate  (periplasm)
   Genes: k141_41_9 or k141_91_14
   MetaNetX MNXR102561

87. Phosphatidylglycerol phosphate phosphatase (periplasm, n-C14:1)
   H2O + Phosphatidylglycerophosphate (ditetradec-7-enoyl, n-C14:1) => Phosphatidylglycerol (ditetradec-7-enoyl, n-C14:1) + Phosphate  (periplasm)
   Genes: k141_41_9 or k141_91_14
   MetaNetX MNXR102562

88. Phosphatidylglycerol phosphate phosphatase (periplasm, n-C16:0), EC 3.1.3.27
   H2O + Phosphatidylglycerophosphate (dihexadecanoyl, n-C16:0) => Phosphatidylglycerol (dihexadecanoyl, n-C16:0) + Phosphate  (periplasm)
   Genes: k141_41_9 or k141_91_14
   MetaNetX MNXR102563

89. Phosphatidylglycerol phosphate phosphatase (periplasm, n-C16:1), EC 3.1.3.27
   H2O + Phosphatidylglycerophosphate (dihexadec-9-enoyl, n-C16:1) => Phosphatidylglycerol (dihexadec-9-enoyl, n-C16:1) + Phosphate  (periplasm)
   Genes: k141_41_9 or k141_91_14
   MetaNetX MNXR102565

90. Phosphatidylglycerol phosphate phosphatase (periplasm, n-C18:0), EC 3.1.3.27
   H2O + Phosphatidylglycerophosphate (dioctadecanoyl, n-C18:0) => Phosphatidylglycerol (dioctadecanoyl, n-C18:0) + Phosphate  (periplasm)
   Genes: k141_41_9 or k141_91_14
   MetaNetX MNXR102566

91. Phosphatidylglycerol phosphate phosphatase (periplasm, n-C18:1), EC 3.1.3.27
   H2O + Phosphatidylglycerophosphate (dioctadec-11-enoyl, n-C18:1) => Phosphatidylglycerol (dioctadec-11-enoyl, n-C18:1) + Phosphate  (periplasm)
   Genes: k141_41_9 or k141_91_14
   MetaNetX MNXR102567

92. Phospholipase A1 (phosphatidylethanolamine, n-C12:0) (periplasm)
   H2O + Phosphatidylethanolamine (didodecanoyl, n-C12:0) => 2-Acyl-sn-glycero-3-phosphoethanolamine (n-C12:0) + Dodecanoate (n-C12:0) + H+  (periplasm)
   MetaNetX MNXR102974

93. Phospholipase A1 (phosphatidylethanolamine, n-C14:0) (periplasm)
   H2O + Phosphatidylethanolamine (ditetradecanoyl, n-C14:0) => 2-Acyl-sn-glycero-3-phosphoethanolamine (n-C14:0) + H+ + Tetradecanoate (n-C14:0)  (periplasm)
   MetaNetX MNXR102975

94. Phospholipase A1 (phosphatidylethanolamine, n-C14:1) (periplasm)
   H2O + Phosphatidylethanolamine (ditetradec-7-enoyl, n-C14:1) => 2-Acyl-sn-glycero-3-phosphoethanolamine (n-C14:1) + H+ + Tetradecenoate (n-C14:1)  (periplasm)
   MetaNetX MNXR102976

95. Phospholipase A1 (phosphatidylethanolamine, n-C16:0) (periplasm), EC 3.1.1.32
   H2O + Phosphatidylethanolamine (dihexadecanoyl, n-C16:0) => 2-Acyl-sn-glycero-3-phosphoethanolamine (n-C16:0) + H+ + Hexadecanoate (n-C16:0)  (periplasm)
   MetaNetX MNXR102977

96. Phospholipase A1 (phosphatidylethanolamine, n-C16:1) (periplasm)
   H2O + Phosphatidylethanolamine (dihexadec-9enoyl, n-C16:1) => 2-Acyl-sn-glycero-3-phosphoethanolamine (n-C16:1) + H+ + Hexadecenoate (n-C16:1)  (periplasm)
   MetaNetX MNXR102978

97. Phospholipase A1 (phosphatidylethanolamine, n-C18:0) (periplasm), EC 3.1.1.32
   H2O + Phosphatidylethanolamine (dioctadecanoyl, n-C18:0) => 2-Acyl-sn-glycero-3-phosphoethanolamine (n-C18:0) + H+ + Octadecanoate (n-C18:0)  (periplasm)
   MetaNetX MNXR102979

98. Phospholipase A1 (phosphatidylethanolamine, n-C18:1) (periplasm)
   H2O + Phosphatidylethanolamine (dioctadec-11-enoyl, n-C18:1) => 2-Acyl-sn-glycero-3-phosphoethanolamine (n-C18:1) + H+ + Octadecenoate (n-C18:1)  (periplasm)
   MetaNetX MNXR102980

99. Diacylglycerol kinase (n-C14:0)
   1,2-Diacyl-sn-glycerol (ditetradecanoyl, n-C14:0) + ATP => ADP + H+ + 1,2-ditetradecanoyl-sn-glycerol 3-phosphate  (cytosol)
   MetaNetX MNXR97092

100. CDP-diacylglycerol synthetase (n-C14:0), EC 2.7.7.41
   CTP + H+ + 1,2-ditetradecanoyl-sn-glycerol 3-phosphate => CDP-1,2-ditetradecanoylglycerol + Diphosphate  (cytosol)
   Genes: k141_121_16 or k141_1_22
   MetaNetX MNXR97155

101. Phosphatidate phosphatase (n-C14:0)
   H2O + 1,2-ditetradecanoyl-sn-glycerol 3-phosphate => 1,2-Diacyl-sn-glycerol (ditetradecanoyl, n-C14:0) + Phosphate  (cytosol)
   Genes: k141_41_9
   MetaNetX MNXR102348

102. Diacylglycerol kinase (n-C16:0), EC 2.7.1.107
   1,2-Diacyl-sn-glycerol (dihexadecanoyl, n-C16:0) + ATP => ADP + H+ + 1,2-dihexadecanoyl-sn-glycerol 3-phosphate  (cytosol)
   MetaNetX MNXR97094

103. CDP-diacylglycerol synthetase (n-C16:0), EC 2.7.7.41
   CTP + H+ + 1,2-dihexadecanoyl-sn-glycerol 3-phosphate => CDP-1,2-dihexadecanoylglycerol + Diphosphate  (cytosol)
   Genes: k141_121_16 or k141_1_22
   MetaNetX MNXR97157

104. Phosphatidate phosphatase (n-C16:0), EC 3.1.3.4
   H2O + 1,2-dihexadecanoyl-sn-glycerol 3-phosphate => 1,2-Diacyl-sn-glycerol (dihexadecanoyl, n-C16:0) + Phosphate  (cytosol)
   Genes: k141_41_9
   MetaNetX MNXR102350

105. Diacylglycerol kinase (n-C18:0)
   1,2-Diacyl-sn-glycerol (dioctadecanoyl, n-C18:0) + ATP => ADP + H+ + 1,2-dioctadecanoyl-sn-glycerol 3-phosphate  (cytosol)
   MetaNetX MNXR97098

106. CDP-diacylglycerol synthetase (n-C18:0), EC 2.7.7.41
   CTP + H+ + 1,2-dioctadecanoyl-sn-glycerol 3-phosphate => CDP-1,2-dioctadecanoylglycerol + Diphosphate  (cytosol)
   Genes: k141_121_16 or k141_1_22
   MetaNetX MNXR97160

107. Phosphatidate phosphatase (n-C18:0)
   H2O + 1,2-dioctadecanoyl-sn-glycerol 3-phosphate => 1,2-Diacyl-sn-glycerol (dioctadecanoyl, n-C18:0) + Phosphate  (cytosol)
   Genes: k141_41_9
   MetaNetX MNXR102354

108. Diacylglycerol kinase (n-C18:1)
   1,2-Diacyl-sn-glycerol (dioctadec-11-enoyl, n-C18:1) + ATP => ADP + H+ + 1,2-dioctadec-11-enoyl-sn-glycerol 3-phosphate  (cytosol)
   MetaNetX MNXR97100

109. CDP-diacylglycerol synthetase (n-C18:1), EC 2.7.7.41
   CTP + H+ + 1,2-dioctadec-11-enoyl-sn-glycerol 3-phosphate => CDP-1,2-dioctadec-11-enoylglycerol + Diphosphate  (cytosol)
   Genes: k141_121_16 or k141_1_22
   MetaNetX MNXR97161

110. Phosphatidate phosphatase (n-C18:1)
   H2O + 1,2-dioctadec-11-enoyl-sn-glycerol 3-phosphate => 1,2-Diacyl-sn-glycerol (dioctadec-11-enoyl, n-C18:1) + Phosphate  (cytosol)
   Genes: k141_41_9
   MetaNetX MNXR102356